# Cardiolipin Biosynthesis CL(10:0/11:0/i-21:0/i-22:0) (SMP0176420, PW178112)

Organism: Homo sapiens
Category: Metabolic

## Description
Cardiolipin (CL) is an important component of the inner mitochondrial membrane where it constitutes about 20% of the total lipid composition. It is essential for the optimal function of numerous enzymes that are involved in mitochondrial energy metabolism (Wikipedia). Cardiolipin biosynthesis occurs mainly in the mitochondria, but there also exists an alternative synthesis route for CDP-diacylglycerol that takes place in the endoplasmic reticulum. This second route may supplement this pathway. All membrane-localized enzymes are coloured dark green in the image. First, dihydroxyacetone phosphate (or glycerone phosphate) from glycolysis is used by the cytosolic enzyme glycerol-3-phosphate dehydrogenase [NAD(+)] to synthesize sn-glycerol 3-phosphate. Second, the mitochondrial outer membrane enzyme glycerol-3-phosphate acyltransferase esterifies an acyl-group to the sn-1 position of sn-glycerol 3-phosphate to form 1-acyl-sn-glycerol 3-phosphate (lysophosphatidic acid or LPA). Third, the enzyme 1-acyl-sn-glycerol-3-phosphate acyltransferase converts LPA into phosphatidic acid (PA or 1,2-diacyl-sn-glycerol 3-phosphate) by esterifying an acyl-group to the sn-2 position of the glycerol backbone. PA is then transferred to the inner mitochondrial membrane to continue cardiolipin synthesis. Fourth, magnesium-dependent phosphatidate cytidylyltransferase catalyzes the conversion of PA into CDP-diacylglycerol. Fifth, CDP-diacylglycerol--glycerol-3-phosphate 3-phosphatidyltransferase synthesizes phosphatidylglycerophosphate (PGP). Sixth, phosphatidylglycerophosphatase and protein-tyrosine phosphatase dephosphorylates PGP to form phosphatidylglycerol (PG). Last, cardiolipin synthase catalyzes the synthesis of cardiolipin by transferring a phosphatidyl group from a second CDP-diacylglycerol to PG. It requires a divalent metal cation cofactor.

## Reactions among these elements
1. Dihydroxyacetone phosphate + NADH => Glycerol 3-phosphate + NAD; catalyst: Glycerol-3-phosphate dehydrogenase [NAD(+)], cytoplasmic (GPD1)
2. Decanoyl-CoA + Glycerol 3-phosphate => Coenzyme A + LysoPA(10:0/0:0); catalyst: Glycerol-3-phosphate acyltransferase (GPAM), glycerol-3-phosphate acyltransferase

## Proteins
Glycerol-3-phosphate dehydrogenase [NAD(+)], cytoplasmic (GPD1, P21695); 1-Acyl-sn-glycerol-3-phosphate acyltransferase epsilon (AGPAT5, Q9NUQ2); Phosphatidate cytidylyltransferase 2 (CDS2, O95674); CDP-diacylglycerol--glycerol-3-phosphate 3-phosphatidyltransferase, mitochondrial (PGS1, Q32NB8); Phosphatidylglycerophosphatase and protein-tyrosine phosphatase 1 (PTPMT1, Q8WUK0); Cardiolipin synthase (CRLS1, Q9UJA2); Glycerol-3-phosphate acyltransferase

## Genes in the diagram
GPAM

## Metabolites
CDP-DG(i-21:0/i-22:0); Coenzyme A; Cytidine monophosphate; Cytidine triphosphate; Decanoyl-CoA; Dihydroxyacetone phosphate; Glycerol 3-phosphate; Hydrogen Ion; LysoPA(10:0/0:0); NAD; NADH; PG(16:0/16:0); Phosphate; Pyrophosphate; Undecanoyl-CoA; Water

## References
PMID 16678169, PMID 21173190, PMID 22409430, PMID 18238778, PMID 24549054, PMID 7772607, PMID 14702039, PMID 17974005